EMBL GEMs Enterococcus saccharolyticus subsp saccharolyticus ATCC 43076: Transport, Inner Membrane
Organism: Enterococcus saccharolyticus subsp saccharolyticus ATCC 43076
48 reactions and 22 genes.
The model file names no subsystems; reactions are grouped by the subsystem or pathway that their identifiers have in BiGG, VMH, KEGG or MetaCyc, so a group may be only a fragment of its pathway.

- 1,2-Diacyl-sn-glycerol (didodecanoyl, n-C12:0) [periplasm] => 1,2-Diacyl-sn-glycerol (didodecanoyl, n-C12:0) [cytosol]. 1,2 diacylglycerol transport via flipping (periplasm to cytoplasm, n-C12:0), no gene assigned.
- 1,2-Diacyl-sn-glycerol (ditetradecanoyl, n-C14:0) [periplasm] => 1,2-Diacyl-sn-glycerol (ditetradecanoyl, n-C14:0) [cytosol]. 1,2 diacylglycerol transport via flipping (periplasm to cytoplasm, n-C14:0), no gene assigned.
- 1,2-Diacyl-sn-glycerol (ditetradec-7-enoyl, n-C14:1) [periplasm] => 1,2-Diacyl-sn-glycerol (ditetradec-7-enoyl, n-C14:1) [cytosol]. 1,2 diacylglycerol transport via flipping (periplasm to cytoplasm, n-C14:1), no gene assigned.
- 1,2-Diacyl-sn-glycerol (dihexadecanoyl, n-C16:0) [periplasm] => 1,2-Diacyl-sn-glycerol (dihexadecanoyl, n-C16:0) [cytosol]. 1,2 diacylglycerol transport via flipping (periplasm to cytoplasm, n-C16:0), no gene assigned.
- 2-Acyl-sn-glycero-3-phosphoethanolamine (n-C12:0) [periplasm] => 2-Acyl-sn-glycero-3-phosphoethanolamine (n-C12:0) [cytosol]. 2-Acyl-sn-glycero-3-phosphoethanolamine (n-C12:0) transporter via facilitated diffusion (periplasm), no gene assigned.
- 2-Acyl-sn-glycero-3-phosphoethanolamine (n-C14:0) [periplasm] => 2-Acyl-sn-glycero-3-phosphoethanolamine (n-C14:0) [cytosol]. 2-Acyl-sn-glycero-3-phosphoethanolamine (n-C14:0) transporter via facilitated diffusion (periplasm), no gene assigned.
- 2-Acyl-sn-glycero-3-phosphoethanolamine (n-C14:1) [periplasm] => 2-Acyl-sn-glycero-3-phosphoethanolamine (n-C14:1) [cytosol]. 2-Acyl-sn-glycero-3-phosphoethanolamine (n-C14:1) transporter via facilitated diffusion (periplasm), no gene assigned.
- 2-Acyl-sn-glycero-3-phosphoethanolamine (n-C16:0) [periplasm] => 2-Acyl-sn-glycero-3-phosphoethanolamine (n-C16:0) [cytosol]. 2-Acyl-sn-glycero-3-phosphoethanolamine (n-C16:0) transporter via facilitated diffusion (periplasm), no gene assigned.
- 2-Acyl-sn-glycero-3-phosphoethanolamine (n-C16:1) [periplasm] => 2-Acyl-sn-glycero-3-phosphoethanolamine (n-C16:1) [cytosol]. 2-Acyl-sn-glycero-3-phosphoethanolamine (n-C16:1) transporter via facilitated diffusion (periplasm), no gene assigned.
- 2-Acyl-sn-glycero-3-phosphoethanolamine (n-C18:0) [periplasm] => 2-Acyl-sn-glycero-3-phosphoethanolamine (n-C18:0) [cytosol]. 2-Acyl-sn-glycero-3-phosphoethanolamine (n-C18:0) transporter via facilitated diffusion (periplasm), no gene assigned.
- 2-Acyl-sn-glycero-3-phosphoglycerol (n-C16:0) [periplasm] => 2-Acyl-sn-glycero-3-phosphoglycerol (n-C16:0) [cytosol]. 2-Acyl-sn-glycero-3-phosphoglycerol (n-C16:0) transporter via facilitated diffusion (periplasm), no gene assigned.
- 2-Acyl-sn-glycero-3-phosphoglycerol (n-C18:1) [periplasm] => 2-Acyl-sn-glycero-3-phosphoglycerol (n-C18:1) [cytosol]. 2-Acyl-sn-glycero-3-phosphoglycerol (n-C18:1) transporter via facilitated diffusion (periplasm), no gene assigned.
- H+ [periplasm] + 2-Dehydro-D-gluconate [periplasm] => H+ [cytosol] + 2-Dehydro-D-gluconate [cytosol]. 2DHGLCNkt tpp, no gene assigned.
- H+ [periplasm] + 4-Hydroxyphenylacetate [periplasm] => H+ [cytosol] + 4-Hydroxyphenylacetate [cytosol]. 4 hydroxyphenylacetate transport in via proton symport periplasm, encoded by WP_016174596.1.
- Adenine [periplasm] + H+ [periplasm] <=> Adenine [cytosol] + H+ [cytosol]. Adenine transport via proton symport (reversible) (periplasm), encoded by WP_016175550.1.
- L-Arabinose [cytosol] + H+ [periplasm] => H+ [cytosol] + L-Arabinose [periplasm]. L-arabinose transport via proton antiport (periplasm), encoded by WP_016174048.1.
- L-Aspartate [periplasm] + H+ [periplasm] => L-Aspartate [cytosol] + H+ [cytosol]. L-aspartate transport in via proton symport (periplasm), encoded by WP_016174899.1.
- Phosphoenolpyruvate [cytosol] + Cellobiose [extracellular space] => Pyruvate [cytosol] + 6pgg c [cytosol]. Cellobiose transport via PEPPyr PTS, encoded by (WP_016174442.1 and WP_016175406.1 and WP_016175407.1) or (WP_016174441.1 and WP_016174442.1 and WP_016174679.1 and WP_016175406.1 and WP_016175407.1).
- ATP [cytosol] + L-Cysteine [cytosol] + H2O [cytosol] => ADP [cytosol] + H+ [cytosol] + Phosphate [cytosol] + L-Cysteine [periplasm]. L-cysteine export via ABC system (cytoplasm to periplasm) (EC 3.6.3.21), encoded by WP_016176162.1 and WP_016176163.1.
- H+ [periplasm] + D Arabinose [cytosol] => H+ [cytosol] + D Arabinose [periplasm]. D-arabinose transport via proton antiport (periplasm), encoded by WP_016174048.1 or WP_016175946.1.
- Formaldehyde [periplasm] <=> Formaldehyde [cytosol]. Formaldehyde transport via diffusion (periplasm), spontaneous (no gene).
- GTP [cytosol] + H2O [cytosol] + Fe2+ [periplasm] => Fe2+ [cytosol] + GDP [cytosol] + H+ [cytosol] + Phosphate [cytosol]. Iron (II) transport via ABC system (GTP) (periplasm), encoded by WP_016174775.1.
- GTP [cytosol] + H2O [cytosol] + Fe3+ [periplasm] => Fe3+ [cytosol] + GDP [cytosol] + H+ [cytosol] + Phosphate [cytosol]. Iron (III) transport via ABC system (GTP) (periplasm), encoded by WP_016174775.1.
- D-Galactose [periplasm] + H+ [periplasm] => D-Galactose [cytosol] + H+ [cytosol]. D-galactose transport in via proton symport (periplasm), encoded by WP_016176179.1.
- D-Glucose [periplasm] + H+ [periplasm] => D-Glucose [cytosol] + H+ [cytosol]. D-glucose transport in via proton symport (periplasm), encoded by WP_016176179.1.
- L-Glutamate [periplasm] + H+ [periplasm] <=> L-Glutamate [cytosol] + H+ [cytosol]. L-glutamate transport via proton symport, reversible (periplasm), encoded by WP_016174899.1.
- H2O [periplasm] <=> H2O [cytosol]. H2O transport via diffusion (periplasm), encoded by WP_016173870.1 (can also be spontaneous).
- Lactose [cytosol] + H+ [periplasm] => H+ [cytosol] + Lactose [periplasm]. Lactose transport via proton aniport (periplasm), encoded by WP_016174048.1.
- Melibiose [cytosol] + H+ [periplasm] => H+ [cytosol] + Melibiose [periplasm]. Melibiose transport in via antiport (periplasm), encoded by WP_016174048.1.
- H+ [periplasm] + S-Methyl-L-methionine [periplasm] => H+ [cytosol] + S-Methyl-L-methionine [cytosol]. S-methylmethionine permease (periplasm), encoded by WP_016175951.1.
- ATP [cytosol] + H2O [cytosol] + 1,2-didodecanoyl-sn-glycerol 3-phosphate [cytosol] => ADP [cytosol] + H+ [cytosol] + Phosphate [cytosol] + 1,2-didodecanoyl-sn-glycerol 3-phosphate [periplasm]. Phosphatidate transport via ABC system (n-C12:0, periplasm), encoded by WP_016174093.1 or WP_016174348.1.
- ATP [cytosol] + H2O [cytosol] + 1,2-ditetradecanoyl-sn-glycerol 3-phosphate [cytosol] => ADP [cytosol] + H+ [cytosol] + Phosphate [cytosol] + 1,2-ditetradecanoyl-sn-glycerol 3-phosphate [periplasm]. Phosphatidate transport via ABC system (n-C14:0, periplasm), encoded by WP_016174093.1 or WP_016174348.1.
- ATP [cytosol] + H2O [cytosol] + 1,2-ditetradec-7-enoyl-sn-glycerol 3-phosphate [cytosol] => ADP [cytosol] + H+ [cytosol] + Phosphate [cytosol] + 1,2-ditetradec-7-enoyl-sn-glycerol 3-phosphate [periplasm]. Phosphatidate transport via ABC system (n-C14:1, periplasm), encoded by WP_016174093.1 or WP_016174348.1.
- ATP [cytosol] + H2O [cytosol] + 1,2-dihexadecanoyl-sn-glycerol 3-phosphate [cytosol] => ADP [cytosol] + H+ [cytosol] + Phosphate [cytosol] + 1,2-dihexadecanoyl-sn-glycerol 3-phosphate [periplasm]. Phosphatidate transport via ABC system (n-C16:0, periplasm), encoded by WP_016174093.1 or WP_016174348.1.
- ATP [cytosol] + H2O [cytosol] + Phosphatidylethanolamine (didodecanoyl, n-C12:0) [cytosol] => ADP [cytosol] + H+ [cytosol] + Phosphate [cytosol] + Phosphatidylethanolamine (didodecanoyl, n-C12:0) [periplasm]. Phosphatidylethanolamine transport via ABC system (n-C12:0, periplasm), encoded by WP_016174093.1 or WP_016174348.1.
- ATP [cytosol] + H2O [cytosol] + Phosphatidylethanolamine (ditetradecanoyl, n-C14:0) [cytosol] => ADP [cytosol] + H+ [cytosol] + Phosphate [cytosol] + Phosphatidylethanolamine (ditetradecanoyl, n-C14:0) [periplasm]. Phosphatidylethanolamine transport via ABC system (n-C14:0, periplasm), encoded by WP_016174093.1 or WP_016174348.1.
- ATP [cytosol] + H2O [cytosol] + Phosphatidylethanolamine (ditetradec-7-enoyl, n-C14:1) [cytosol] => ADP [cytosol] + H+ [cytosol] + Phosphate [cytosol] + Phosphatidylethanolamine (ditetradec-7-enoyl, n-C14:1) [periplasm]. Phosphatidylethanolamine transport via ABC system (n-C14:1, periplasm), encoded by WP_016174093.1 or WP_016174348.1.
- ATP [cytosol] + H2O [cytosol] + Phosphatidylethanolamine (dihexadecanoyl, n-C16:0) [cytosol] => ADP [cytosol] + H+ [cytosol] + Phosphate [cytosol] + Phosphatidylethanolamine (dihexadecanoyl, n-C16:0) [periplasm]. Phosphatidylethanolamine transport via ABC system (n-C16:0, periplasm), encoded by WP_016174093.1 or WP_016174348.1.
- ATP [cytosol] + H2O [cytosol] + Phosphatidylethanolamine (dihexadec-9enoyl, n-C16:1) [cytosol] => ADP [cytosol] + H+ [cytosol] + Phosphate [cytosol] + Phosphatidylethanolamine (dihexadec-9enoyl, n-C16:1) [periplasm]. Phosphatidylethanolamine transport via ABC system (n-C16:1, periplasm), encoded by WP_016174093.1 or WP_016174348.1.
- ATP [cytosol] + H2O [cytosol] + Phosphatidylethanolamine (dioctadecanoyl, n-C18:0) [cytosol] => ADP [cytosol] + H+ [cytosol] + Phosphate [cytosol] + Phosphatidylethanolamine (dioctadecanoyl, n-C18:0) [periplasm]. Phosphatidylethanolamine transport via ABC system (n-C18:0, periplasm), encoded by WP_016174093.1 or WP_016174348.1.
- ATP [cytosol] + H2O [cytosol] + Phosphatidylglycerophosphate (dihexadecanoyl, n-C16:0) [cytosol] => ADP [cytosol] + H+ [cytosol] + Phosphate [cytosol] + Phosphatidylglycerophosphate (dihexadecanoyl, n-C16:0) [periplasm]. Phosphatidylglycerophosphate transport via ABC system (n-C16:0, periplasm), encoded by WP_016174093.1 or WP_016174348.1.
- ATP [cytosol] + H2O [cytosol] + Phosphatidylglycerophosphate (dioctadec-11-enoyl, n-C18:1) [cytosol] => ADP [cytosol] + H+ [cytosol] + Phosphate [cytosol] + Phosphatidylglycerophosphate (dioctadec-11-enoyl, n-C18:1) [periplasm]. Phosphatidylglycerophosphate transport via ABC system (n-C18:1, periplasm), encoded by WP_016174093.1 or WP_016174348.1.
- ATP [cytosol] + H2O [cytosol] + Putrescine [periplasm] => ADP [cytosol] + H+ [cytosol] + Phosphate [cytosol] + Putrescine [cytosol]. Putrescine transport via ABC system (periplasm) (EC 3.6.3.31), encoded by WP_016173933.1.
- Phosphoenolpyruvate [cytosol] + Trehalose [periplasm] => Pyruvate [cytosol] + Alpha,alpha'-Trehalose 6-phosphate [cytosol]. Trehalose transport via PEP:Pyr PTS (periplasm) (EC 2.7.1.69), encoded by WP_016173971.1.
- H+ [periplasm] + Arsenate [periplasm] <=> Arsenate [cytosol] + H+ [cytosol]. Arsenate reversible transport via symport (periplasm), encoded by WP_051113387.1.
- Arsenate [cytosol] + Sodium [periplasm] => Sodium [cytosol] + Arsenate [periplasm]. Arsenate transporter via sodium antiport (periplasm), no gene assigned.
- ATP [cytosol] + Reduced glutathione [cytosol] + H2O [cytosol] => ADP [cytosol] + H+ [cytosol] + Phosphate [cytosol] + Reduced glutathione [periplasm]. Glutathione export via ABC system (cytoplasm to periplasm), encoded by WP_016174631.1 or (WP_016176162.1 and WP_016176163.1).
- ATP [cytosol] + H2O [cytosol] + Reduced glutathione [periplasm] => ADP [cytosol] + Reduced glutathione [cytosol] + H+ [cytosol] + Phosphate [cytosol]. Reduced glutathione via ABC system (periplasm), no gene assigned.